A KEGG organism pathway
Organism: Paraburkholderia sp. PGU19 (Prokaryotes > Bacteria > Betaproteobacteria > Burkholderiales)
The steps and any description are KEGG's general ones. This genome's genes are matched to them by orthology.
Only part of this genome's gene assignments is listed here.

Reactions:
  UDP-glucose <=> UDP-glucuronate. UDP-glucose + H2O + 2 NAD+ <=> UDP-glucuronate + 2 NADH + 2 H+ (R00286, EC 1.1.1.22). Catalysed by UDPglucose 6-dehydrogenase: udg_1 (PPGU19_009030), udg2 (PPGU19_017740), udg_2 (PPGU19_039690).
  D-Xylulose <=> D-Xylulose 5-phosphate. ATP + D-Xylulose <=> ADP + D-Xylulose 5-phosphate (R01639, EC 2.7.1.17). Catalysed by xylulokinase: PPGU19_006100, PPGU19_016740.

Name of this pathway: Pentose and glucuronate interconversions - Paraburkholderia sp. PGU19
KEGG pathway papg00040
Class: Metabolism > Carbohydrate metabolism
